One subsystem of filtered-Reactions.tbl (DriesClose/Validation-PaRMMoSaHN), a genome-scale metabolic model of an organism or community that the file does not name: 17 reactions and 3 genes.

1. ATP:2'-deoxy-5-hydroxymethylcytidine-5'-diphosphate phosphotransferase, EC 2.7.4.6
   ATP + 2'-Deoxy-5-hydroxymethylcytidine-5'-diphosphate <=> ADP + 2'-Deoxy-5-hydroxymethylcytidine-5'-triphosphate  (cytosol)
   Genes: EGBHEG_24165

2. ATP:UDP phosphotransferase, EC 2.7.4.6
   ATP + UDP <=> ADP + UTP  (cytosol)
   Genes: EGBHEG_24165

3. UTP:ammonia ligase(ADP-forming), EC 6.3.4.2
   NH3 + ATP + UTP => Phosphate + 2 H+ + ADP + CTP  (cytosol)
   Genes: EGBHEG_24660

4. ATP:CDP phosphotransferase, EC 2.7.4.6
   ATP + CDP <=> ADP + CTP  (cytosol)
   Genes: EGBHEG_24165

5. UTP:L-glutamine amido-ligase (ADP-forming), EC 6.3.4.2
   H2O + ATP + L-Glutamine + UTP => Phosphate + 2 H+ + ADP + L-Glutamate + CTP  (cytosol)
   Genes: EGBHEG_24660

6. ATP:UMP phosphotransferase, EC 2.7.4.22, 2.7.4.14, 2.7.4.5
   H+ + ATP + UMP <=> ADP + UDP  (cytosol)
   Genes: EGBHEG_19620

7. ATP:GDP phosphotransferase, EC 2.7.4.6
   ATP + GDP <=> ADP + GTP  (cytosol)
   Genes: EGBHEG_24165

8. ATP:nucleoside-diphosphate phosphotransferase, EC 2.7.4.6
   ATP + NDP <=> ADP + NTP  (cytosol)
   Genes: EGBHEG_24165

9. ATP:CMP phosphotransferase, EC 2.7.4.22, 2.7.4.14, 2.7.4.5
   H+ + ATP + CMP => ADP + CDP  (cytosol)
   Genes: EGBHEG_19620

10. ATP:IDP phosphotransferase, EC 2.7.4.6
   ATP + IDP <=> ADP + ITP  (cytosol)
   Genes: EGBHEG_24165

11. ATP:dADP phosphotransferase, EC 2.7.4.6
   ATP + dADP <=> ADP + dATP  (cytosol)
   Genes: EGBHEG_24165

12. ATP:dCMP phosphotransferase, EC 2.7.4.22, 2.7.4.14, 2.7.4.5
   H+ + ATP + dCMP <=> ADP + dCDP  (cytosol)
   Genes: EGBHEG_19620

13. ATP:dCDP phosphotransferase, EC 2.7.4.6
   ATP + dCDP <=> ADP + dCTP  (cytosol)
   Genes: EGBHEG_24165

14. ATP:dGDP phosphotransferase, EC 2.7.4.6
   ATP + dGDP <=> ADP + dGTP  (cytosol)
   Genes: EGBHEG_24165

15. ATP:dTDP phosphotransferase, EC 2.7.4.6
   ATP + dTDP <=> ADP + TTP  (cytosol)
   Genes: EGBHEG_24165

16. ATP:dUDP phosphotransferase, EC 2.7.4.6
   ATP + dUDP <=> ADP + dUTP  (cytosol)
   Genes: EGBHEG_24165

17. ATP:dIDP phosphotransferase, EC 2.7.4.6
   ATP + dIDP <=> ADP + dITP  (cytosol)
   Genes: EGBHEG_24165

Subsystem: UTP and CTP de novo biosynthesis